One subsystem of blankName (saracardoso/Metabolic_Models), a genome-scale metabolic model of Homo sapiens: 4 reactions and 2 genes.

reaction | equation | compartment | EC | gene rule | PMID
Protoporphyrinogen Oxidase, Mitochondrial | 3 O2 + 2 protoporphyrinogen IX => 6 H2O + 2 protoporphyrin | mitochondria | 1.3.3.4 | PPOX | 8771201
Ferrochelatase, Mitochondrial | Fe2+ + protoporphyrin => 2 H+ + heme | mitochondria | 4.99.1.1 | FECH | 7983009
Protoporphyrinogen Oxidase (Aerobic) | 1.5 O2 + protoporphyrinogen IX => 3 H2O + protoporphyrin | cytosol | - | - | 21749716 Closed in the default model.
Ferrochelatase, Cytosol | Fe2+ + protoporphyrin => 2 H+ + heme | cytosol | - | - | 21749716 Closed in the default model.

Subsystem: Heme synthesis